One subsystem of Lactobacillus gasseri strain PSS7772D (Tjmoutinho/Lactobacillus), a genome-scale metabolic model of Lactobacillus gasseri: 4 reactions and 2 genes.
The model file names no subsystems; reactions are grouped by the subsystem or pathway that their identifiers have in BiGG, VMH, KEGG or MetaCyc, so a group may be only a fragment of its pathway.

reaction | equation | compartment | EC | gene rule | PMID
Palmitoyl-CoA:retinol O-acyltransferase | Palmitoyl-CoA + Retinol <=> CoA + Retinol palmitate | cytosol | 2.3.1.76 | 1596__SBML_DOT$SBML_DOT__peg_._534 | -
Acyl-CoA:retinol O-acyltransferase | Retinol + Acyl-CoA <=> CoA + H+ + Retinyl ester | cytosol | 2.3.1.76 | 1596__SBML_DOT$SBML_DOT__peg_._534 | -
Retinol:NAD+ oxidoreductase | NAD + Retinol <=> NADH + H+ + Retinal | cytosol | 1.1.1.1, 1.1.1.105 | 1596__SBML_DOT$SBML_DOT__peg_._1154 | -
Palmitoyl-CoA:retinol O-acyltransferase | Palmitoyl-CoA + 11-cis-Retinol <=> CoA + 11-cis-Retinyl palmitate | cytosol | 2.3.1.76 | 1596__SBML_DOT$SBML_DOT__peg_._534 | -

Genes: 1596__SBML_DOT$SBML_DOT__peg_._534, 1596__SBML_DOT$SBML_DOT__peg_._1154

Subsystem: Retinol metabolism